AGORA2 Escherichia coli O145 H28 str 4865 96: Purine synthesis
Organism: Escherichia coli O145 H28 str 4865 96
13 reactions and 12 genes.

reaction | equation | compartment | EC | gene rule | PMID
ADSL1r: adenylsuccinate lyase | N6-(1,2-Dicarboxyethyl)-AMP <-> AMP + Fumarate | cytosol | 4.3.2.2 | DC23_RS16160 | -
ADSL2r: adenylosuccinate lyase | (S)-2-[5-Amino-1-(5-phospho-D-ribosyl)imidazole-4-carboxamido]succinate <-> 5-Amino-1-(5-Phospho-D-ribosyl)imidazole-4-carboxamide + Fumarate | cytosol | 4.3.2.2 | DC23_RS16160 | -
AICART: Phosphoribosylaminoimidazolecarboxamide Formyltransferase | 10-Formyltetrahydrofolate + 5-Amino-1-(5-Phospho-D-ribosyl)imidazole-4-carboxamide <-> 5-Formamido-1-(5-phospho-D-ribosyl)imidazole-4-carboxamide + 5,6,7,8-Tetrahydrofolate | cytosol | 2.1.2.3 | 1078035.3.225_12.peg | -
IMPC: IMP Cyclohydrolase | Water + IMP <-> 5-Formamido-1-(5-phospho-D-ribosyl)imidazole-4-carboxamide | cytosol | 2.1.2.3, 3.5.4.10 | 1078035.3.225_12.peg | -
GLUPRT: Glutamine Phosphoribosyldiphosphate Amidotransferase | L-glutamine + Water + 5-Phospho-alpha-D-ribose 1-diphosphate -> L-glutamate + Diphosphate + 5-Phospho-beta-D-ribosylamine | cytosol | 2.4.2.14 | 1078035.3.1917.peg | -
PRAGS: phosphoribosylglycinamide synthetase | ATP + Glycine + 5-Phospho-beta-D-ribosylamine -> ADP + N1-(5-Phospho-D-ribosyl)glycinamide + proton + hydrogenphosphate | cytosol | 6.3.4.13 | 1078035.3.224.peg | -
GARFTi: phosphoribosylglycinamide formyltransferase, irreversible | 10-Formyltetrahydrofolate + N1-(5-Phospho-D-ribosyl)glycinamide -> N2-Formyl-N1-(5-phospho-D-ribosyl)glycinamide + proton + 5,6,7,8-Tetrahydrofolate | cytosol | 2.1.2.2 | 1078035.3.1782_4.peg or 1078035.3.780_3.peg | -
PRFGS: Phosphoribosylformylglycinamidine Synthase | ATP + N2-Formyl-N1-(5-phospho-D-ribosyl)glycinamide + L-glutamine + Water -> ADP + 2-(Formamido)-N1-(5-phospho-D-ribosyl)acetamidine + L-glutamate + proton + hydrogenphosphate | cytosol | 6.3.5.3 | 1078035.3.718_5_6.peg or 1078035.3.718_5_6.peg | -
PRAIS: phosphoribosylaminoimidazole synthase | ATP + 2-(Formamido)-N1-(5-phospho-D-ribosyl)acetamidine -> ADP + 5-amino-1-(5-phospho-D-ribosyl)imidazole + 2 proton + hydrogenphosphate | cytosol | 6.3.3.1 | 1078035.3.781_8.peg | -
AIRC4: Phosphoribosylaminoimidazole carboxylase | 5-amino-1-(5-phospho-D-ribosyl)imidazole + ATP + Bicarbonate -> 5-amino-1-(5-phospho-D-ribosyl)imidazole-4-carboxylate + ADP + proton + hydrogenphosphate | cytosol | 4.1.1.21 | 1078035.3.3581_9.peg | -
PRASCSi: phosphoribosylaminoimidazolesuccinocarboxamide synthase | 5-amino-1-(5-phospho-D-ribosyl)imidazole-4-carboxylate + L-aspartate + ATP -> (S)-2-[5-Amino-1-(5-phospho-D-ribosyl)imidazole-4-carboxamido]succinate + ADP + proton + hydrogenphosphate | cytosol | 6.3.2.6 | 1078035.3.2435_10.peg | -
GART: GAR transformylase-T | ATP + Formate + N1-(5-Phospho-D-ribosyl)glycinamide -> ADP + N2-Formyl-N1-(5-phospho-D-ribosyl)glycinamide + proton + hydrogenphosphate | cytosol | 2.1.2.- | DC23_RS22890 | -
INSK: Insosine Kinase | ATP + Inosine -> ADP + proton + IMP | cytosol | 2.7.1.73 | DC23_RS09700 | -

Genes: DC23_RS16160, 1078035.3.225_12.peg, 1078035.3.3581_9.peg, 1078035.3.1782_4.peg, 1078035.3.780_3.peg, DC23_RS22890, 1078035.3.1917.peg, DC23_RS09700, 1078035.3.224.peg, 1078035.3.781_8.peg, 1078035.3.2435_10.peg, 1078035.3.718_5_6.peg